histidinebiosynthesis in an organism or community that the file does not name
Subsystem of Oxford Tomato Core Model (taritkonuntakiet/dphil-fba-models), a genome-scale metabolic model of an organism or community that the file does not name. It holds 10 reactions.

- 0.1 aATP + 0.9 ATP + 0.8 PRPP + 0.2 aPRPP -> 0.55 PPi + PHOSPHORIBOSYL-ATP + 0.75 H+ + 0.45 bPPI in the plastid. ATPPHOSPHORIBOSYLTRANS-RXN:NIL (EC 2.4.2.17), no gene assigned.
- PHOSPHORIBOSYL-ATP + H2O -> 1.45 H+ + PHOSPHORIBOSYL-AMP + 0.45 bPPI + 0.55 PPi in the plastid. HISTPRATPHYD-RXN:Phosphoribosyl-ATP pyrophosphatase (EC 3.6.1.31), no gene assigned.
- H2O + PHOSPHORIBOSYL-AMP -> PHOSPHORIBOSYL-FORMIMINO-AICAR-P in the plastid. HISTCYCLOHYD-RXN:Phosphoribosyl-AMP cyclohydrolase (EC 3.5.4.19), no gene assigned.
- PHOSPHORIBOSYL-FORMIMINO-AICAR-P -> PHOSPHORIBULOSYL-FORMIMINO-AICAR-P in the plastid. PRIBFAICARPISOM-RXN:N-(5'-phospho-D-ribosylformimino)-5-amino-1-(5''-phosphoribosyl)-4- imidazole carboxamide isomerase (EC 5.3.1.16), no gene assigned.
- L-Glutamine + PHOSPHORIBULOSYL-FORMIMINO-AICAR-P -> H+ + L-Glutamate + D-ERYTHRO-IMIDAZOLE-GLYCEROL-P + AICAR in the plastid. GLUTAMIDOTRANS-RXN:NIL (EC 2.4.2.-), no gene assigned.
- D-ERYTHRO-IMIDAZOLE-GLYCEROL-P -> H2O + IMIDAZOLE-ACETOL-P in the plastid. IMIDPHOSDEHYD-RXN:Imidazoleglycerol-phosphate dehydratase (EC 4.2.1.19), no gene assigned.
- L-Glutamate + IMIDAZOLE-ACETOL-P -> 2-KETOGLUTARATE + L-HISTIDINOL-P in the plastid. HISTAMINOTRANS-RXN:Histidinol-phosphate aminotransferase (EC 2.6.1.9), no gene assigned.
- L-HISTIDINOL-P + H2O -> Pi + L-Histidinol in the plastid. HISTIDPHOS-RXN:Histidinol-phosphatase (EC 3.1.3.15), no gene assigned.
- NAD + L-Histidinol -> 1.35 H+ + NADH + 0.35 L-Histidinal + 0.65 bHISTIDINAL in the plastid. HISTOLDEHYD-RXN:Histidinol dehydrogenase (EC 1.1.1.23), no gene assigned.
- 0.65 bHISTIDINAL + NAD + H2O + 0.35 L-Histidinal -> 1.65 H+ + NADH + L-Histidine in the plastid. HISTALDEHYD-RXN:Histidinol dehydrogenase (EC 1.1.1.23), no gene assigned.